Drug metabolism - other enzymes in Moraxella catarrhalis
Subsystem of 480.345 (emmamglass/PATHGENN), a genome-scale metabolic model of Moraxella catarrhalis. It holds 5 reactions and 3 genes.
The model file names no subsystems; reactions are grouped by the subsystem or pathway that their identifiers have in BiGG, VMH, KEGG or MetaCyc, so a group may be only a fragment of its pathway.
Gene identifiers with a prefix, such as mct:MCR_0464, appear to be sequence matches in KEGG and can belong to other species.

reaction | equation | compartment | EC | gene rule | PMID
rxn11766_c: 6-Methylthiopurine 5'-Monophosphate Ribonucleotide:Diphosphate Phospho-D-Ribosyltransferase | 6-Methylmercaptopurine + PRPP <-> 6-Methylthioinosine-5'-monophosphate + PPi + H+ | cytosol | 2.4.2.8 | mct:MCR_0464 | -
rxn11765_c: 6-Thioinosine 5'-Monophosphate:Diphosphate Phospho-D-Ribosyltransferase | Mercaptopurine + PRPP <-> 6-Thioinosine 5'-monophosphate + PPi + H+ | cytosol | 2.4.2.8 | mct:MCR_0464 | -
rxn11768_c: 6-thioinosine 5'-monophosphate:NAD+ oxidoreductase | 6-Thioinosine 5'-monophosphate + H2O + NAD <-> 6-Thioxanthine 5'-monophosphate + NADH + H+ | cytosol | 1.1.1.205 | mct:MCR_0491 | -
rxn11772_c: 6-Thioxanthine 5'-Monophosphate:L-Glutamine Amido-Ligase (Amp-Forming) | H2O + ATP + L-Glutamine + 6-Thioxanthine 5'-monophosphate <-> 6-Thioguanosine monophosphate + PPi + AMP + L-Glutamate + 3 H+ | cytosol | 6.3.5.2 | mct:MCR_0006 | -
rxn11773_c: 6-Thioguanosine Monophosphate:Diphosphate Phospho-D-Ribosyltransferase | Thioguanine + PRPP <-> 6-Thioguanosine monophosphate + PPi + H+ | cytosol | 2.4.2.8 | mct:MCR_0464 | -

Genes: mct:MCR_0491, mct:MCR_0464, mct:MCR_0006